# Two-component system - Lacticaseibacillus paracasei subsp. paracasei
KEGG pathway lpap02020
Organism: Lacticaseibacillus paracasei subsp. paracasei (Prokaryotes > Bacteria > Bacilli > Lacticaseibacillus)
The steps and any description are KEGG's general ones. This genome's genes are matched to them by orthology.
Class: Environmental Information Processing > Signal transduction

## Interactions and regulation (reference wiring, genes placed by orthology)
Orthophosphate is linked to LBPC_0875 [phoR] (relation type not given).
LBPC_0875 [phoR] activates LBPC_0874 [phoB1] by phosphorylation.
Bacitracin/Ramoplanin A2/Vancomycin is linked to LBPC_1588 [liaS] (relation type not given).
LBPC_1588 [liaS] activates LBPC_1587 [liaR] by phosphorylation.
LBPC_1587 [liaR] induces expression of LBPC_1588 [liaS] and LBPC_1587 [liaR].
LBPC_1153 [desK] activates LBPC_1152 [desR] by phosphorylation.
LBPC_2753 [vicK] activates LBPC_2754 [vicR]/LBPC_0890 [vicR] by phosphorylation.
Bacitracin is linked to the complex of LBPC_1340 [braE] + LBPC_1341 [braD] (relation type not given).
LBPC_0629 [ciaH] inhibits LBPC_0628 [ciaR].
LBPC_0628 [ciaR] induces expression of LBPC_0628 [ciaR] and LBPC_0629 [ciaH].
LBPC_1600 [arlS] activates LBPC_1601 [arlR] by phosphorylation.
LBPC_0428 [nisK] activates LBPC_0427 [nisR] by phosphorylation.
LBPC_0427 [nisR] induces expression of LBPC_0428 [nisK] and LBPC_0427 [nisR].
LBPC_1340 [braE] activates LBPC_1661 [braS]/LBPC_1342 [braS].
LBPC_1661 [braS]/LBPC_1342 [braS] activates LBPC_1660 [braR]/LBPC_1343 [braR] by phosphorylation.
LBPC_1660 [braR]/LBPC_1343 [braR] induces expression of LBPC_1341 [braD], LBPC_1340 [braE], LBPC_1659 [bceA] and LBPC_1658 [bceB].

## Genes
LBPC_0875: two-component sensor kinase [K07636; EC 2.7.13.3]
LBPC_0874: two-component response regulator [K07658]
LBPC_1214: phosphate ABC transporter substrate binding component [K02040]
LBPC_0876: phosphate ABC transporter substrate binding component [K02040]
LBPC_2749: serine protease [K04771; EC 3.4.21.107]
LBPC_2753: two-component sensor kinase [K07652; EC 2.7.13.3]
LBPC_2754: two-component response regulator [K07668]
LBPC_0890: two-component response regulator [K07668]
LBPC_0001: chromosomal replication initiator protein DnaA [K02313]
LBPC_1659: antimicrobial peptide ABC transporter ATP-binding component [K11631]
LBPC_1658: antimicrobial peptide ABC transporter permease component [K11632]
LBPC_1340: antimicrobial peptide ABC transporter permease component [K19084]
LBPC_1341: antimicrobial peptide ABC transporter ATP-binding component [K19083]
LBPC_1661: two-component sensor kinase [K19081; EC 2.7.13.3]
LBPC_1342: two-component sensor kinase [K19081; EC 2.7.13.3]
LBPC_1660: two-component response regulator [K19082]
LBPC_1343: two-component response regulator [K19082]
LBPC_0719: D-alanine--D-alanyl carrier protein ligase DltA [K03367; EC 6.1.1.13]
LBPC_0720: D-alanyl transfer protein DltB [K03739]
LBPC_0721: D-alanine--poly(phosphoribitol) ligase DltC [K14188; EC 6.1.1.13]
LBPC_0722: D-alanyl transfer protein DltD [K03740]
LBPC_2198: conserved hypothetical protein [K14205; EC 2.3.2.3]
LBPC_0629: two-component sensor kinase [K14982; EC 2.7.13.3]
LBPC_0628: two-component response regulator [K14983]
LBPC_1600: two-component sensor kinase [K18940; EC 2.7.13.3]
LBPC_1601: two-component response regulator [K18941]
LBPC_0428: two-component sensor kinase [K20487; EC 2.7.13.3]
LBPC_0427: two-component response regulator [K20488]
LBPC_1819: citrate lyase synthetase [K01910; EC 6.2.1.22]
LBPC_1818: citrate lyase gamma subunit [K01646]
LBPC_1817: citrate lyase beta subunit [K01644; EC 4.1.3.34]
LBPC_1816: citrate lyase alpha subunit [K01643; EC 2.8.3.10]
LBPC_1815: 2'-(5''-triphosphoribosyl)-3'-dephospho-CoA:apo-citrate lyase [K05964; EC 2.7.7.61]
LBPC_1812: triphosphoribosyl-dephospho-CoA synthetase [K05966; EC 2.4.2.52]
LBPC_2808: truncated malate dehydrogenase [K00027; EC 1.1.1.38]
LBPC_2809: malate-sodium symporter [K11616]
LBPC_2302: putative two-component response regulator [K07707]
LBPC_1153: two-component sensor kinase [K07778; EC 2.7.13.3]
LBPC_1152: two-component response regulator [K07693]
LBPC_1588: two-component sensor kinase [K11617; EC 2.7.13.3]
LBPC_1587: two-component response regulator [K11618]
LBPC_1589: conserved hypothetical protein [K11622]
LBPC_0405: glutamine synthetase [K01915; EC 6.3.1.2]
LBPC_1574: glutamine synthetase [K01915; EC 6.3.1.2]
LBPC_1703: putative acetyl-CoA C-acetyltransferase [K00626; EC 2.3.1.9]
LBPC_1147: two-component response regulator [K07720]
LBPC_0014: cytochrome D ubiquinol oxidase subunit I [K00425; EC 7.1.1.7]
LBPC_2136: cytochrome D ubiquinol oxidase subunit I [K00425; EC 7.1.1.7]
LBPC_0015: cytochrome D ubiquinol oxidase subunit II [K00426; EC 7.1.1.7]
LBPC_2135: cytochrome D ubiquinol oxidase subunit II [K00426; EC 7.1.1.7]
LBPC_1953: UDP-N-acetylglucosamine 2-epimerase [K01791; EC 5.1.3.14]
